Microbial metabolism in diverse environments - Corynebacterium amycolatum
KEGG pathway camc01120
Organism: Corynebacterium amycolatum (Prokaryotes > Bacteria > Actinomycetota > Corynebacterium)
The steps and any description are KEGG's general ones. This genome's genes are matched to them by orthology.
Class: Pathway map

## Pentose phosphate pathway (Pentose phosphate cycle) (module M00004, complete in this genome)
Step 1: beta-D-Glucose 6-phosphate <=> D-Glucono-1,5-lactone 6-phosphate. beta-D-Glucose 6-phosphate + NADP+ <=> D-Glucono-1,5-lactone 6-phosphate + NADPH + H+ (R02736, EC 1.1.1.363, 1.1.1.49). Catalysed by glucose-6-phosphate 1-dehydrogenase: I6I65_02400. Alternatively: beta-D-Glucose 6-phosphate + NAD+ <=> D-Glucono-1,5-lactone 6-phosphate + NADH + H+ (R10907, EC 1.1.1.363). Catalysed by glucose-6-phosphate 1-dehydrogenase: I6I65_02400.
Step 2: D-Glucono-1,5-lactone 6-phosphate <=> 6-Phospho-D-gluconate. D-Glucono-1,5-lactone 6-phosphate + H2O <=> 6-Phospho-D-gluconate (R02035, EC 3.1.1.31). Catalysed by 6-phosphogluconolactonase: pgl (I6I65_02390).
Step 3: 6-Phospho-D-gluconate <=> D-Ribulose 5-phosphate. 6-Phospho-D-gluconate + NADP+ <=> D-Ribulose 5-phosphate + CO2 + NADPH + H+ (R01528, EC 1.1.1.44). Catalysed by 6-phosphogluconate dehydrogenase: gndA (I6I65_02895). Alternatively: 6-Phospho-D-gluconate + NAD+ <=> D-Ribulose 5-phosphate + CO2 + NADH + H+ (R10221, EC 1.1.1.343). Catalysed by 6-phosphogluconate dehydrogenase: gndA.
Step 4: D-Ribulose 5-phosphate <=> D-Xylulose 5-phosphate (R01529, EC 5.1.3.1). Catalysed by ribulose-phosphate 3-epimerase: rpe (I6I65_02315).
Step 5: From the product of step 3: D-Ribulose 5-phosphate <=> D-Ribose 5-phosphate. D-Ribose 5-phosphate <=> D-Ribulose 5-phosphate (R01056, EC 5.3.1.6). Catalysed by ribose 5-phosphate isomerase B: I6I65_10815.
Step 6: D-Ribose 5-phosphate + D-Xylulose 5-phosphate <=> Sedoheptulose 7-phosphate + D-Glyceraldehyde 3-phosphate. Sedoheptulose 7-phosphate + D-Glyceraldehyde 3-phosphate <=> D-Ribose 5-phosphate + D-Xylulose 5-phosphate (R01641, EC 2.2.1.1). Catalysed by transketolase: I6I65_02425.
Step 7: Sedoheptulose 7-phosphate + D-Glyceraldehyde 3-phosphate <=> D-Erythrose 4-phosphate + D-Fructose 6-phosphate (R08575, EC 2.2.1.2). Catalysed by transaldolase: tal (I6I65_02420).
Step 8: D-Erythrose 4-phosphate + D-Xylulose 5-phosphate <=> D-Fructose 6-phosphate + D-Glyceraldehyde 3-phosphate. D-Fructose 6-phosphate + D-Glyceraldehyde 3-phosphate <=> D-Erythrose 4-phosphate + D-Xylulose 5-phosphate (R01067, EC 2.2.1.1). Catalysed by transketolase: I6I65_02425.
Step 9: D-Fructose 6-phosphate <=> alpha-D-Glucose 6-phosphate. alpha-D-Glucose 6-phosphate <=> D-Fructose 6-phosphate (R13199, EC 5.3.1.9). Catalysed by glucose-6-phosphate isomerase: pgi (I6I65_09860).
Step 10: alpha-D-Glucose 6-phosphate <=> beta-D-Glucose 6-phosphate (R02739, EC 5.3.1.9). Catalysed by glucose-6-phosphate isomerase: pgi.

## Phosphate acetyltransferase-acetate kinase pathway, acetyl-CoA => acetate (module M00579, complete in this genome)
Step 1: Acetyl-CoA <=> Acetyl phosphate. Acetyl-CoA + Orthophosphate <=> CoA + Acetyl phosphate (R00230, EC 2.3.1.8). Catalysed by phosphate acetyltransferase: pta (I6I65_06450).
Step 2: Acetyl phosphate <=> Acetate. ATP + Acetate <=> ADP + Acetyl phosphate (R00315, EC 2.7.2.1). Catalysed by acetate kinase: I6I65_06445.

## CAM (Crassulacean acid metabolism), dark (module M00168, complete in this genome)
Step 1: Phosphoenolpyruvate + CO2 <=> Oxaloacetate. Orthophosphate + Oxaloacetate <=> H2O + Phosphoenolpyruvate + CO2 (R00345, EC 4.1.1.31). Catalysed by phosphoenolpyruvate carboxylase: ppc (I6I65_02380).
Step 2: Oxaloacetate <=> (S)-Malate. (S)-Malate + NAD+ <=> Oxaloacetate + NADH + H+ (R00342, EC 1.1.1.37). Catalysed by malate dehydrogenase: I6I65_10870.

## Reductive pentose phosphate cycle (Calvin cycle) (module M00165, partly present)
Step 1: CO2 + D-Ribulose 1,5-bisphosphate <=> 3-Phospho-D-glycerate. Reaction R00024. No gene is listed for this step.
Step 2: 3-Phospho-D-glycerate <=> 3-Phospho-D-glyceroyl phosphate. ATP + 3-Phospho-D-glycerate <=> ADP + 3-Phospho-D-glyceroyl phosphate (R01512, EC 2.7.2.3). Catalysed by phosphoglycerate kinase: I6I65_02370.
Step 3: 3-Phospho-D-glyceroyl phosphate <=> D-Glyceraldehyde 3-phosphate. D-Glyceraldehyde 3-phosphate + Orthophosphate + NAD+ <=> 3-Phospho-D-glyceroyl phosphate + NADH + H+ (R01061, EC 1.2.1.12). Catalysed by glyceraldehyde 3-phosphate dehydrogenase (phosphorylating): gap (I6I65_02365), I6I65_04975.
Step 4: D-Glyceraldehyde 3-phosphate <=> Glycerone phosphate (R01015, EC 5.3.1.1). Catalysed by triosephosphate isomerase (TIM): I6I65_02375.
Step 5: D-Glyceraldehyde 3-phosphate + Glycerone phosphate <=> D-Fructose 1,6-bisphosphate. D-Fructose 1,6-bisphosphate <=> Glycerone phosphate + D-Glyceraldehyde 3-phosphate (R01068, EC 4.1.2.13). Catalysed by fructose-bisphosphate aldolase, class I: I6I65_06600.
Step 6: D-Fructose 1,6-bisphosphate <=> D-Fructose 6-phosphate. D-Fructose 1,6-bisphosphate + H2O <=> D-Fructose 6-phosphate + Orthophosphate (R00762, EC 3.1.3.11). Catalysed by fructose-1,6-bisphosphatase II: glpX (I6I65_04720).
Step 7: D-Fructose 6-phosphate + D-Glyceraldehyde 3-phosphate <=> D-Erythrose 4-phosphate + D-Xylulose 5-phosphate. Reaction R01067 (I6I65_02425), as in step 8 of module M00004.
Step 8: D-Erythrose 4-phosphate + Glycerone phosphate <=> Sedoheptulose 1,7-bisphosphate. Sedoheptulose 1,7-bisphosphate <=> Glycerone phosphate + D-Erythrose 4-phosphate (R01829, EC 4.1.2.13). Catalysed by fructose-bisphosphate aldolase, class I: I6I65_06600.
Step 9: From the product of step 7: D-Erythrose 4-phosphate + D-Fructose 6-phosphate <=> Sedoheptulose 7-phosphate + D-Glyceraldehyde 3-phosphate. Reaction R08575 (tal), as in step 7 of module M00004.
Step 10: From the product of step 8: Sedoheptulose 1,7-bisphosphate <=> Sedoheptulose 7-phosphate. Reaction R01845. No gene is listed for this step.
Step 11: Sedoheptulose 7-phosphate + D-Glyceraldehyde 3-phosphate <=> D-Ribose 5-phosphate + D-Xylulose 5-phosphate. Reaction R01641 (I6I65_02425), as in step 6 of module M00004.
Step 12: D-Ribose 5-phosphate <=> D-Ribulose 5-phosphate. Reaction R01056 (I6I65_10815), as in step 5 of module M00004.
Step 13: From the product of step 11: D-Xylulose 5-phosphate <=> D-Ribulose 5-phosphate. Reaction R01529 (rpe), as in step 4 of module M00004.
Step 14: D-Ribulose 5-phosphate <=> D-Ribulose 1,5-bisphosphate. Reaction R01523. No gene is listed for this step.

## Methylcitrate cycle (module M00982, partly present)
Step 1: Oxaloacetate + Propanoyl-CoA <=> 2-Methylcitrate. Reaction R00931. No gene is listed for this step.
Step 2: 2-Methylcitrate <=> 2-Methyl-trans-aconitate. Reaction R11263. No gene is listed for this step.
Step 3: 2-Methyl-trans-aconitate <=> (Z)-But-2-ene-1,2,3-tricarboxylate. Reaction R11264. No gene is listed for this step.
Step 4: (Z)-But-2-ene-1,2,3-tricarboxylate <=> (2S,3R)-3-Hydroxybutane-1,2,3-tricarboxylate. (2S,3R)-3-Hydroxybutane-1,2,3-tricarboxylate <=> (Z)-But-2-ene-1,2,3-tricarboxylate + H2O (R04425, EC 4.2.1.99). Catalysed by aconitate hydratase A / 2-methylisocitrate dehydratase: acnA (I6I65_02530).
Step 5: (2S,3R)-3-Hydroxybutane-1,2,3-tricarboxylate <=> Succinate. (2S,3R)-3-Hydroxybutane-1,2,3-tricarboxylate <=> Pyruvate + Succinate (R00409, EC 4.1.3.30). Catalysed by isocitrate/methylisocitrate lyase: aceA (I6I65_08790).
Step 6: Succinate <=> Fumarate. Quinone + Succinate <=> Hydroquinone + Fumarate (R02164, EC 1.3.5.1). Catalysed by succinate dehydrogenase flavoprotein subunit: I6I65_08815; succinate dehydrogenase iron-sulfur subunit: I6I65_08820; succinate dehydrogenase cytochrome b subunit: I6I65_08810.
Step 7: Fumarate <=> (S)-Malate. (S)-Malate <=> Fumarate + H2O (R01082, EC 4.2.1.2). Catalysed by fumarate hydratase, class II: I6I65_04725.
Step 8: (S)-Malate <=> Oxaloacetate. Reaction R00342 (I6I65_10870), as in step 2 of module M00168. Alternatively: (S)-Malate + Quinone <=> Oxaloacetate + Hydroquinone (R00361, EC 1.1.5.4). Catalysed by malate dehydrogenase (quinone): mqo (I6I65_01490).

## Assimilatory sulfate reduction, sulfate => H2S (module M00176, partly present)
Step 1: Sulfate <=> Adenylyl sulfate. ATP + Sulfate <=> Diphosphate + Adenylyl sulfate (R00529, EC 2.7.7.4). Catalysed by sulfate adenylyltransferase subunit 1: I6I65_06465; sulfate adenylyltransferase subunit 2: I6I65_06470.
Step 2: Adenylyl sulfate <=> 3'-Phosphoadenylyl sulfate. Reaction R00509. No gene is listed for this step.
Step 3: 3'-Phosphoadenylyl sulfate <=> Sulfite. Thioredoxin + 3'-Phosphoadenylyl sulfate <=> Thioredoxin disulfide + Sulfite + Adenosine 3',5'-bisphosphate (R02021, EC 1.8.4.8). Catalysed by phosphoadenosine phosphosulfate reductase: I6I65_06475.
Step 4: Sulfite <=> Hydrogen sulfide. Hydrogen sulfide + 6 Oxidized ferredoxin + 3 H2O <=> Sulfite + 6 Reduced ferredoxin + 6 H+ (R00859, EC 1.8.7.1). Catalysed by sulfite reductase (ferredoxin): I6I65_06480.

## Further reactions
- Acetyl-CoA <=> Malonyl-CoA. ATP + Acetyl-CoA + HCO3- <=> ADP + Orthophosphate + Malonyl-CoA (R00742, EC 6.4.1.2). Catalysed by acetyl-CoA/propionyl-CoA/long-chain acyl-CoA carboxylase, biotin carboxylase, biotin carboxyl carrier protein: I6I65_05350.
- 3-Hydroxypropionyl-CoA <=> Propenoyl-CoA. 3-Hydroxypropionyl-CoA <=> Propenoyl-CoA + H2O (R03045, EC 4.2.1.17). Catalysed by enoyl-CoA hydratase: I6I65_06655; 3-hydroxyacyl-CoA dehydrogenase / enoyl-CoA hydratase / 3-hydroxybutyryl-CoA epimerase: I6I65_06840.
- Propanoyl-CoA <=> (S)-Methylmalonyl-CoA. ATP + Propanoyl-CoA + HCO3- <=> ADP + Orthophosphate + (S)-Methylmalonyl-CoA (R01859, EC 6.4.1.3). Catalysed by acetyl-CoA/propionyl-CoA/long-chain acyl-CoA carboxylase, biotin carboxylase, biotin carboxyl carrier protein: I6I65_05350; propionyl-CoA/long-chain acyl-CoA carboxylase carboxyl transferase subunit: I6I65_05315, I6I65_05320; acyl-CoA carboxylase epsilon subunit: I6I65_05325.
- (S)-Methylmalonyl-CoA <=> (R)-Methylmalonyl-CoA. (R)-Methylmalonyl-CoA <=> (S)-Methylmalonyl-CoA (R02765, EC 5.1.99.1). Catalysed by methylmalonyl-CoA/ethylmalonyl-CoA epimerase: mce (I6I65_00825).
- (R)-Methylmalonyl-CoA <=> Succinyl-CoA (R00833, EC 5.4.99.2). Catalysed by methylmalonyl-CoA mutase: I6I65_02595, scpA (I6I65_02600).
- Crotonoyl-CoA <=> (S)-3-Hydroxybutanoyl-CoA. (S)-3-Hydroxybutanoyl-CoA <=> Crotonoyl-CoA + H2O (R03026, EC 4.2.1.17). Catalysed by enoyl-CoA hydratase: I6I65_06655; 3-hydroxyacyl-CoA dehydrogenase / enoyl-CoA hydratase / 3-hydroxybutyryl-CoA epimerase: I6I65_06840.
- (S)-3-Hydroxybutanoyl-CoA <=> Acetoacetyl-CoA. (S)-3-Hydroxybutanoyl-CoA + NAD+ <=> Acetoacetyl-CoA + NADH + H+ (R01975, EC 1.1.1.35). Catalysed by 3-hydroxyacyl-CoA dehydrogenase / enoyl-CoA hydratase / 3-hydroxybutyryl-CoA epimerase: I6I65_06840.
- Acetoacetyl-CoA <=> Acetyl-CoA. 2 Acetyl-CoA <=> CoA + Acetoacetyl-CoA (R00238, EC 2.3.1.9). Catalysed by acetyl-CoA C-acetyltransferase: I6I65_05780, I6I65_06835, I6I65_09950.
- 2-Oxoglutarate <=> Isocitrate. Isocitrate + NADP+ <=> 2-Oxoglutarate + CO2 + NADPH + H+ (R00267, EC 1.1.1.42). Catalysed by isocitrate dehydrogenase: I6I65_09755.
- Isocitrate <=> cis-Aconitate. Isocitrate <=> cis-Aconitate + H2O (R01900, EC 4.2.1.3). Catalysed by aconitate hydratase: acnA.
- cis-Aconitate <=> Citrate. Citrate <=> cis-Aconitate + H2O (R01325, EC 4.2.1.3). Catalysed by aconitate hydratase: acnA.
- (2S)-Ethylmalonyl-CoA <=> (2R)-Ethylmalonyl-CoA (R09979, EC 5.1.99.1). Catalysed by methylmalonyl-CoA/ethylmalonyl-CoA epimerase: mce.
- Oxaloacetate + Acetyl-CoA <=> Citrate. Citrate + CoA <=> Acetyl-CoA + H2O + Oxaloacetate (R00351, EC 2.3.3.1). Catalysed by citrate synthase: I6I65_05465.
- Isocitrate <=> Oxalosuccinate. Isocitrate + NADP+ <=> Oxalosuccinate + NADPH + H+ (R01899, EC 1.1.1.42). Catalysed by isocitrate dehydrogenase: I6I65_09755.
- Oxalosuccinate <=> 2-Oxoglutarate. Oxalosuccinate <=> 2-Oxoglutarate + CO2 (R00268, EC 1.1.1.42). Catalysed by isocitrate dehydrogenase: I6I65_09755.
- 2-Oxoglutarate <=> L-Glutamate. L-Glutamate + NADP+ + H2O <=> 2-Oxoglutarate + Ammonia + NADPH + H+ (R00248, EC 1.4.1.13, 1.4.1.4). Catalysed by glutamate dehydrogenase (NADP+): gdhA (I6I65_03445); glutamate synthase (NADPH) large chain: gltB (I6I65_07845); glutamate synthase (NADPH) small chain: I6I65_07850.
- 5-Oxopentanoate <=> Glutarate. 5-Oxopentanoate + NAD+ + H2O <=> Glutarate + NADH + H+ (R02401, EC 1.2.1.20). Catalysed by succinate-semialdehyde dehydrogenase / glutarate-semialdehyde dehydrogenase: I6I65_04840, I6I65_09865.
- Glycine <=> L-Serine. 5,10-Methylenetetrahydrofolate + Glycine + H2O <=> Tetrahydrofolate + L-Serine (R00945, EC 2.1.2.1). Catalysed by glycine hydroxymethyltransferase: I6I65_04790.
- 2-Phospho-D-glycerate <=> Phosphoenolpyruvate. 2-Phospho-D-glycerate <=> Phosphoenolpyruvate + H2O (R00658, EC 4.2.1.11). Catalysed by enolase 1/2/3: eno (I6I65_04865).
- 2-(1,2-Epoxy-1,2-dihydrophenyl)acetyl-CoA <=> 2-Oxepin-2(3H)-ylideneacetyl-CoA (R09837, EC 5.3.3.18). Catalysed by 2-(1,2-epoxy-1,2-dihydrophenyl)acetyl-CoA isomerase: I6I65_04775.
- 3-Oxo-5,6-dehydrosuberyl-CoA <=> 5-Carboxy-2-pentenoyl-CoA. 3-Oxo-5,6-dehydrosuberyl-CoA + CoA <=> 5-Carboxy-2-pentenoyl-CoA + Acetyl-CoA (R09839, EC 2.3.1.223). Catalysed by 2-(1,2-epoxy-1,2-dihydrophenyl)acetyl-CoA isomerase: I6I65_04775.
- 5-Carboxy-2-pentenoyl-CoA <=> (3S)-3-Hydroxyadipyl-CoA. 5-Carboxy-2-pentenoyl-CoA + H2O <=> (3S)-3-Hydroxyadipyl-CoA (R06942, EC 4.2.1.17). Catalysed by enoyl-CoA hydratase: I6I65_06655; 3-hydroxyacyl-CoA dehydrogenase / enoyl-CoA hydratase / 3-hydroxybutyryl-CoA epimerase: I6I65_06840.
- (3S)-3-Hydroxyadipyl-CoA <=> 3-Oxoadipyl-CoA. (3S)-3-Hydroxyadipyl-CoA + NAD+ <=> 3-Oxoadipyl-CoA + NADH + H+ (R06941, EC 1.1.1.157, 1.1.1.35). Catalysed by 3-hydroxybutyryl-CoA dehydrogenase: I6I65_04550; 3-hydroxyacyl-CoA dehydrogenase / enoyl-CoA hydratase / 3-hydroxybutyryl-CoA epimerase: I6I65_06840.
- 10-Formyltetrahydrofolate <=> 5,10-Methenyltetrahydrofolate. 5,10-Methenyltetrahydrofolate + H2O <=> 10-Formyltetrahydrofolate + H+ (R01655, EC 3.5.4.9). Catalysed by methylenetetrahydrofolate dehydrogenase (NADP+) / methenyltetrahydrofolate cyclohydrolase: I6I65_09735.
- 5,10-Methenyltetrahydrofolate <=> 5,10-Methylenetetrahydrofolate. 5,10-Methylenetetrahydrofolate + NADP+ <=> 5,10-Methenyltetrahydrofolate + NADPH (R01220, EC 1.5.1.5). Catalysed by methylenetetrahydrofolate dehydrogenase (NADP+) / methenyltetrahydrofolate cyclohydrolase: I6I65_09735.
- 5,10-Methylenetetrahydrofolate <=> 5-Methyltetrahydrofolate. 5-Methyltetrahydrofolate + NAD+ <=> 5,10-Methylenetetrahydrofolate + NADH + H+ (R07168, EC 1.5.1.54). Catalysed by methylenetetrahydrofolate reductase (NADH): metF (I6I65_03870).
- (2R)-3-Sulfolactate <=> 3-Sulfopyruvate. (2R)-3-Sulfolactate + NAD+ <=> 3-Sulfopyruvate + NADH + H+ (R07136, EC 1.1.1.37). Catalysed by malate dehydrogenase: I6I65_10870.
- L-Aspartate <=> 4-Phospho-L-aspartate. ATP + L-Aspartate <=> ADP + 4-Phospho-L-aspartate (R00480, EC 2.7.2.4). Catalysed by aspartate kinase: I6I65_08365.
- 4-Phospho-L-aspartate <=> L-Aspartate 4-semialdehyde. L-Aspartate 4-semialdehyde + Orthophosphate + NADP+ <=> 4-Phospho-L-aspartate + NADPH + H+ (R02291, EC 1.2.1.11). Catalysed by aspartate-semialdehyde dehydrogenase: I6I65_08370.
- D-Fructose 6-phosphate <=> D-Fructose 1,6-bisphosphate. ATP + D-Fructose 6-phosphate <=> ADP + D-Fructose 1,6-bisphosphate (R00756, EC 2.7.1.11). Catalysed by ATP-dependent phosphofructokinase / diphosphate-dependent phosphofructokinase: I6I65_00955.
- 2-Oxo-2,3-dihydrofuran-5-acetate <=> 3-Oxoadipate. 2-Oxo-2,3-dihydrofuran-5-acetate + H2O <=> 3-Oxoadipate (R02991, EC 3.1.1.24). Catalysed by 3-oxoadipate enol-lactonase / 4-carboxymuconolactone decarboxylase: I6I65_04755.
- Nitrite <=> Nitric oxide. Nitric oxide + H2O + Ferricytochrome c <=> Nitrite + Ferrocytochrome c + H+ (R00783, EC 1.7.2.1). Catalysed by nitrite reductase (NO-forming): I6I65_07855.
- Nitrite <=> Nitric oxide. Nitric oxide + H2O + Oxidized azurin <=> Nitrite + Reduced azurin + H+ (R00785, EC 1.7.2.1). Catalysed by nitrite reductase (NO-forming): I6I65_07855.
- Acetaldehyde <=> Acetate. Acetaldehyde + NADP+ + H2O <=> Acetate + NADPH + H+ (R00711, EC 1.2.1.-). Catalysed by aldehyde dehydrogenase: I6I65_04345.
- Succinate <=> Succinyl-CoA. Succinyl-CoA + Acetate <=> Acetyl-CoA + Succinate (R10343, EC 2.8.3.18). Catalysed by succinyl-CoA:acetate CoA-transferase: I6I65_01030, I6I65_01040.
- (S)-Malate <=> Glyoxylate. (S)-Malate + CoA <=> Acetyl-CoA + H2O + Glyoxylate (R00472, EC 2.3.3.9). Catalysed by malate synthase: I6I65_08795.
- Pyruvate <=> Phosphoenolpyruvate. ATP + Pyruvate <=> ADP + Phosphoenolpyruvate (R00200, EC 2.7.1.40). Catalysed by pyruvate kinase: pyk (I6I65_03465), I6I65_07195.
- Pyruvate <=> Acetyl-CoA. Pyruvate + CoA + NAD+ <=> Acetyl-CoA + CO2 + NADH + H+ (R00209, EC 1.2.1.104). Catalysed by pyruvate dehydrogenase E1 component: aceE (I6I65_04245); dihydrolipoyl dehydrogenase: lpdA (I6I65_08780); pyruvate dehydrogenase E2 component (dihydrolipoyllysine-residue acetyltransferase): sucB (I6I65_04030).
- Succinate semialdehyde <=> Succinate. Succinate semialdehyde + NAD+ + H2O <=> Succinate + NADH + H+ (R00713, EC 1.2.1.16). Catalysed by succinate-semialdehyde dehydrogenase / glutarate-semialdehyde dehydrogenase: I6I65_04840, I6I65_09865.
- Succinate semialdehyde <=> Succinate. Succinate semialdehyde + NADP+ + H2O <=> Succinate + NADPH + H+ (R00714, EC 1.2.1.16, 1.2.1.79). Catalysed by succinate-semialdehyde dehydrogenase / glutarate-semialdehyde dehydrogenase: I6I65_04840, I6I65_09865.
- (S)-3-Hydroxybutanoyl-CoA <=> Acetoacetyl-CoA. (S)-3-Hydroxybutanoyl-CoA + NADP+ <=> Acetoacetyl-CoA + NADPH + H+ (R01976, EC 1.1.1.157). Catalysed by 3-hydroxybutyryl-CoA dehydrogenase: I6I65_04550.
- Oxaloacetate <=> Phosphoenolpyruvate. GTP + Oxaloacetate <=> GDP + Phosphoenolpyruvate + CO2 (R00431, EC 4.1.1.32). Catalysed by phosphoenolpyruvate carboxykinase (GTP): I6I65_06960.
- Oxaloacetate <=> Phosphoenolpyruvate. ITP + Oxaloacetate <=> IDP + Phosphoenolpyruvate + CO2 (R00726, EC 4.1.1.32). Catalysed by phosphoenolpyruvate carboxykinase (GTP): I6I65_06960.
- L-Glutamate <=> L-Glutamine. 2 L-Glutamate + NADP+ <=> L-Glutamine + 2-Oxoglutarate + NADPH + H+ (R00114, EC 1.4.1.13). Catalysed by glutamate synthase (NADPH) large chain: gltB; glutamate synthase (NADPH) small chain: I6I65_07850.
- 2-Oxoglutarate <=> Succinyl-CoA. 2-Oxoglutarate + CoA + NAD+ <=> Succinyl-CoA + CO2 + NADH + H+ (R08549, EC 1.2.1.105). Catalysed by dihydrolipoyl dehydrogenase: lpdA; multifunctional 2-oxoglutarate metabolism enzyme: I6I65_00555.
- L-Glutamate <=> L-Glutamyl-tRNA(Glu). tRNA(Glu) + L-Glutamate + ATP <=> L-Glutamyl-tRNA(Glu) + Diphosphate + AMP (R05578, EC 6.1.1.17). Catalysed by glutamyl-tRNA synthetase: I6I65_01090, gluQRS (I6I65_08195).
- L-Glutamyl-tRNA(Glu) <=> (S)-4-Amino-5-oxopentanoate. L-Glutamyl-tRNA(Glu) + NADPH + H+ <=> (S)-4-Amino-5-oxopentanoate + tRNA(Glu) + NADP+ (R04109, EC 1.2.1.70). Catalysed by glutamyl-tRNA reductase: I6I65_08930.
- (S)-4-Amino-5-oxopentanoate <=> 5-Aminolevulinate. 5-Aminolevulinate <=> (S)-4-Amino-5-oxopentanoate (R02272, EC 5.4.3.8). Catalysed by glutamate-1-semialdehyde 2,1-aminomutase: hemL (I6I65_08965).
- 5-Aminolevulinate <=> Porphobilinogen. 2 5-Aminolevulinate <=> Porphobilinogen + 2 H2O (R00036, EC 4.2.1.24). Catalysed by porphobilinogen synthase: hemB (I6I65_08945).
- Porphobilinogen <=> Hydroxymethylbilane. 4 Porphobilinogen + H2O <=> Hydroxymethylbilane + 4 Ammonia (R00084, EC 2.5.1.61). Catalysed by hydroxymethylbilane synthase: hemC (I6I65_08935).
- Hydroxymethylbilane <=> Uroporphyrinogen III. Hydroxymethylbilane <=> Uroporphyrinogen III + H2O (R03165, EC 4.2.1.75). Catalysed by uroporphyrinogen III methyltransferase / synthase: I6I65_08940.
- Uroporphyrinogen III <=> Precorrin 2. 2 S-Adenosyl-L-methionine + Uroporphyrinogen III <=> 2 S-Adenosyl-L-homocysteine + Precorrin 2 (R03194, EC 2.1.1.107). Catalysed by uroporphyrin-III C-methyltransferase / precorrin-2 dehydrogenase / sirohydrochlorin ferrochelatase: cobA (I6I65_01515); uroporphyrinogen III methyltransferase / synthase: I6I65_08940.
- Precorrin 2 <=> Sirohydrochlorin. Precorrin 2 + NAD+ <=> Sirohydrochlorin + NADH + H+ (R03947, EC 1.3.1.76). Catalysed by uroporphyrin-III C-methyltransferase / precorrin-2 dehydrogenase / sirohydrochlorin ferrochelatase: cobA.
- Isocitrate <=> Glyoxylate. Isocitrate <=> Succinate + Glyoxylate (R00479, EC 4.1.3.1). Catalysed by isocitrate/methylisocitrate lyase: aceA.
- 3-Phospho-D-glycerate <=> 3-Phosphonooxypyruvate. 3-Phospho-D-glycerate + NAD+ <=> 3-Phosphonooxypyruvate + NADH + H+ (R01513, EC 1.1.1.95). Catalysed by D-3-phosphoglycerate dehydrogenase / 2-oxoglutarate reductase: I6I65_01025.
- D-Fructose 6-phosphate <=> D-Fructose 1,6-bisphosphate. Diphosphate + D-Fructose 6-phosphate <=> Orthophosphate + D-Fructose 1,6-bisphosphate (R00764, EC 2.7.1.90). Catalysed by ATP-dependent phosphofructokinase / diphosphate-dependent phosphofructokinase: I6I65_00955.
- D-Ribose 5-phosphate <=> 5-Phospho-alpha-D-ribose 1-diphosphate. ATP + D-Ribose 5-phosphate <=> AMP + 5-Phospho-alpha-D-ribose 1-diphosphate (R01049, EC 2.7.6.1). Catalysed by ribose-phosphate pyrophosphokinase: I6I65_04900.
- L-Serine <=> O-Acetyl-L-serine. L-Serine + Acetyl-CoA <=> O-Acetyl-L-serine + CoA (R00586, EC 2.3.1.30). Catalysed by serine O-acetyltransferase: cysE (I6I65_05620).
- Hydrogen sulfide + O-Acetyl-L-serine <=> Acetate + L-Cysteine. O-Acetyl-L-serine + Hydrogen sulfide <=> L-Cysteine + Acetate (R00897, EC 2.5.1.47). Catalysed by cysteine synthase: cysK (I6I65_05615).
- L-Serine <=> 5,10-Methylenetetrahydromethanopterin. L-Serine + 5,6,7,8-Tetrahydromethanopterin <=> 5,10-Methylenetetrahydromethanopterin + Glycine + H2O (R09099, EC 2.1.2.1). Catalysed by glycine hydroxymethyltransferase: I6I65_04790.
- 2-Phospho-D-glycerate <=> 3-Phospho-D-glycerate (R01518, EC 5.4.2.11). Catalysed by 2,3-bisphosphoglycerate-dependent phosphoglycerate mutase: I6I65_08875.
- alpha-D-Glucose 6-phosphate <=> beta-D-Fructose 6-phosphate (R02740, EC 5.3.1.9). Catalysed by glucose-6-phosphate isomerase: pgi.
- 3-Fumarylpyruvate <=> Fumarate + Pyruvate. 3-Fumarylpyruvate + H2O <=> Fumarate + Pyruvate (R01085, EC 3.7.1.5). Catalysed by acylpyruvate hydrolase: I6I65_07345.
- L-Aspartate 4-semialdehyde <=> (2S,4S)-4-Hydroxy-2,3,4,5-tetrahydrodipicolinate. L-Aspartate 4-semialdehyde + Pyruvate <=> (2S,4S)-4-Hydroxy-2,3,4,5-tetrahydrodipicolinate + H2O (R10147, EC 4.3.3.7). Catalysed by 4-hydroxy-tetrahydrodipicolinate synthase: dapA (I6I65_01640).
- 3-Hydroxypimeloyl-CoA <=> 3-Oxopimeloyl-CoA. 3-Hydroxypimeloyl-CoA + NAD+ <=> 3-Oxopimeloyl-CoA + NADH + H+ (R05305, EC 1.1.1.35). Catalysed by 3-hydroxyacyl-CoA dehydrogenase / enoyl-CoA hydratase / 3-hydroxybutyryl-CoA epimerase: I6I65_06840.
- Urea <=> HCO3- + Ammonia. Urea + 2 H2O <=> HCO3- + 2 Ammonia (R13420, EC 3.5.1.5). Catalysed by urease subunit alpha: ureC (I6I65_09215); urease subunit gamma: I6I65_09225.
- Ammonia <=> L-Glutamine. ATP + L-Glutamate + Ammonia <=> ADP + Orthophosphate + L-Glutamine (R00253, EC 6.3.1.2). Catalysed by glutamine synthetase: glnA (I6I65_04065), glnA (I6I65_04075), I6I65_04155.
- Acrylic acid <=> Acrylamide. Acrylic acid + Ammonia <=> Acrylamide + H2O (R05551, EC 3.5.1.4). Catalysed by amidase: I6I65_06275.
- 3'-Phosphoadenylyl sulfate <=> Adenylyl sulfate. 3'-Phosphoadenylyl sulfate + H2O <=> Adenylyl sulfate + Orthophosphate (R00508, EC 3.1.3.7). Catalysed by 3'(2'), 5'-bisphosphate nucleotidase: I6I65_09855; bifunctional oligoribonuclease and PAP phosphatase NrnA: I6I65_01570.
- Thiosulfate <=> Sulfite. Thiosulfate + Cyanide ion <=> Sulfite + Thiocyanate (R01931, EC 2.8.1.1). Catalysed by thiosulfate/3-mercaptopyruvate sulfurtransferase: I6I65_05345, I6I65_06575.
- D-Glucose 1-phosphate <=> UDP-glucose. UTP + D-Glucose 1-phosphate <=> Diphosphate + UDP-glucose (R00289, EC 2.7.7.9). Catalysed by UTP--glucose-1-phosphate uridylyltransferase: I6I65_05205.
- UDP-glucose <=> UDP-glucuronate. UDP-glucose + H2O + 2 NAD+ <=> UDP-glucuronate + 2 NADH + 2 H+ (R00286, EC 1.1.1.22). Catalysed by UDPglucose 6-dehydrogenase: I6I65_06735.
- O-Phospho-L-serine <=> L-Serine. O-Phospho-L-serine + H2O <=> L-Serine + Orthophosphate (R00582, EC 3.1.3.3). Catalysed by phosphoserine phosphatase: serB (I6I65_10365).
- Ethanol <=> Acetaldehyde. Ethanol + NAD+ <=> Acetaldehyde + NADH + H+ (R00754, EC 1.1.1.1). Catalysed by alcohol dehydrogenase, propanol-preferring: adhP (I6I65_06670).
- D-Fructose 1-phosphate <=> Glycerone phosphate. D-Fructose 1-phosphate <=> Glycerone phosphate + D-Glyceraldehyde (R02568, EC 4.1.2.13). Catalysed by fructose-bisphosphate aldolase, class I: I6I65_06600.
- alpha-D-Glucose <=> beta-D-Glucose (R01602, EC 5.1.3.3). Catalysed by aldose 1-epimerase: I6I65_01605.
- beta-D-Glucose <=> beta-D-Glucose 6-phosphate. ATP + beta-D-Glucose <=> ADP + beta-D-Glucose 6-phosphate (R01600, EC 2.7.1.2). Catalysed by glucokinase: I6I65_03920.
- beta-D-Glucose <=> beta-D-Glucose 6-phosphate. Polyphosphate + beta-D-Glucose <=> Polyphosphate + beta-D-Glucose 6-phosphate (R02187, EC 2.7.1.63). Catalysed by polyphosphate glucokinase: I6I65_01915.
- alpha-D-Glucose <=> alpha-D-Glucose 6-phosphate. ATP + alpha-D-Glucose <=> ADP + alpha-D-Glucose 6-phosphate (R01786, EC 2.7.1.2). Catalysed by glucokinase: I6I65_03920.
- alpha-D-Glucose <=> alpha-D-Glucose 6-phosphate. Polyphosphate + alpha-D-Glucose <=> Polyphosphate + alpha-D-Glucose 6-phosphate (R02189, EC 2.7.1.63). Catalysed by polyphosphate glucokinase: I6I65_01915.
- D-Glucose 1-phosphate <=> alpha-D-Glucose 6-phosphate (R00959, EC 5.4.2.2). Catalysed by phosphoglucomutase: I6I65_10285.
- Benzoyl phosphate <=> Benzoate. Benzoyl phosphate + H2O <=> Benzoate + Orthophosphate (R01421, EC 3.6.1.7). Catalysed by acylphosphatase: I6I65_01295.
- Cholesterol <=> Cholest-4-en-3-one. Cholesterol + Oxygen <=> Cholest-4-en-3-one + Hydrogen peroxide (R01459, EC 1.1.3.6). Catalysed by cholesterol oxidase: I6I65_09665.
- L-Homoserine <=> O-Phospho-L-homoserine. ATP + L-Homoserine <=> ADP + O-Phospho-L-homoserine (R01771, EC 2.7.1.39). Catalysed by homoserine kinase: I6I65_00715.
- O-Phospho-L-homoserine <=> L-Threonine. O-Phospho-L-homoserine + H2O <=> L-Threonine + Orthophosphate (R01466, EC 4.2.3.1). Catalysed by threonine synthase: I6I65_04130.
- L-Homoserine <=> L-Aspartate 4-semialdehyde. L-Homoserine + NAD+ <=> L-Aspartate 4-semialdehyde + NADH + H+ (R01773, EC 1.1.1.3). Catalysed by homoserine dehydrogenase: I6I65_00710.
- L-Homoserine <=> L-Aspartate 4-semialdehyde. L-Homoserine + NADP+ <=> L-Aspartate 4-semialdehyde + NADPH + H+ (R01775, EC 1.1.1.3). Catalysed by homoserine dehydrogenase: I6I65_00710.
- L-Homoserine <=> O-Succinyl-L-homoserine. Succinyl-CoA + L-Homoserine <=> CoA + O-Succinyl-L-homoserine (R01777, EC 2.3.1.46). Catalysed by homoserine O-acetyltransferase/O-succinyltransferase: I6I65_09745.
- (S)-Lactate <=> Pyruvate. (S)-Lactate + NAD+ <=> Pyruvate + NADH + H+ (R00703, EC 1.1.1.27). Catalysed by L-lactate dehydrogenase: I6I65_01135, I6I65_07200.
- N-Succinyl-LL-2,6-diaminoheptanedioate <=> LL-2,6-Diaminoheptanedioate. N-Succinyl-LL-2,6-diaminoheptanedioate + H2O <=> Succinate + LL-2,6-Diaminoheptanedioate (R02734, EC 3.5.1.18). Catalysed by succinyl-diaminopimelate desuccinylase: I6I65_00465.
- LL-2,6-Diaminoheptanedioate <=> meso-2,6-Diaminoheptanedioate (R02735, EC 5.1.1.7). Catalysed by diaminopimelate epimerase: I6I65_01740.
- meso-2,6-Diaminoheptanedioate <=> L-Lysine. meso-2,6-Diaminoheptanedioate <=> L-Lysine + CO2 (R00451, EC 4.1.1.20). Catalysed by diaminopimelate decarboxylase: lysA (I6I65_00705).
- D-Fructose <=> D-Fructose 1-phosphate. Protein N(pi)-phospho-L-histidine + D-Fructose <=> Protein histidine + D-Fructose 1-phosphate (R03232, EC 2.7.1.202). Catalysed by fructose PTS system EIIBC or EIIC component: I6I65_01780.
- 2-Carboxy-2,5-dihydro-5-oxofuran-2-acetate <=> 2-Oxo-2,3-dihydrofuran-5-acetate. 2-Carboxy-2,5-dihydro-5-oxofuran-2-acetate <=> 2-Oxo-2,3-dihydrofuran-5-acetate + CO2 (R03470, EC 4.1.1.44). Catalysed by 4-carboxymuconolactone decarboxylase: I6I65_01145; 3-oxoadipate enol-lactonase / 4-carboxymuconolactone decarboxylase: I6I65_04755.
- D-Allose 6-phosphate <=> D-Allulose 6-phosphate (R09030, EC 5.3.1.6). Catalysed by ribose 5-phosphate isomerase B: I6I65_10815.
- (2E)-5-Methylhexa-2,4-dienoyl-CoA <=> 3-Hydroxy-5-methylhex-4-enoyl-CoA. (2E)-5-Methylhexa-2,4-dienoyl-CoA + H2O <=> 3-Hydroxy-5-methylhex-4-enoyl-CoA (R08093, EC 4.2.1.17). Catalysed by enoyl-CoA hydratase: I6I65_06655; 3-hydroxyacyl-CoA dehydrogenase / enoyl-CoA hydratase / 3-hydroxybutyryl-CoA epimerase: I6I65_06840.
- 3-Hydroxy-5-methylhex-4-enoyl-CoA <=> 5-Methyl-3-oxo-4-hexenoyl-CoA. 3-Hydroxy-5-methylhex-4-enoyl-CoA + NAD+ <=> 5-Methyl-3-oxo-4-hexenoyl-CoA + NADH + H+ (R08094, EC 1.1.1.35). Catalysed by 3-hydroxyacyl-CoA dehydrogenase / enoyl-CoA hydratase / 3-hydroxybutyryl-CoA epimerase: I6I65_06840.
- O-Phospho-L-serine <=> 3-Phosphonooxypyruvate. O-Phospho-L-serine + 2-Oxoglutarate <=> 3-Phosphonooxypyruvate + L-Glutamate (R04173, EC 2.6.1.52). Catalysed by phosphoserine aminotransferase: serC (I6I65_05470).
- 2,3,4,5-Tetrahydrodipicolinate <=> (2S,4S)-4-Hydroxy-2,3,4,5-tetrahydrodipicolinate. 2,3,4,5-Tetrahydrodipicolinate + NAD+ + H2O <=> (2S,4S)-4-Hydroxy-2,3,4,5-tetrahydrodipicolinate + NADH + H+ (R04198, EC 1.17.1.8). Catalysed by 4-hydroxy-tetrahydrodipicolinate reductase: I6I65_01630.
- 2,3,4,5-Tetrahydrodipicolinate <=> (2S,4S)-4-Hydroxy-2,3,4,5-tetrahydrodipicolinate. 2,3,4,5-Tetrahydrodipicolinate + NADP+ + H2O <=> (2S,4S)-4-Hydroxy-2,3,4,5-tetrahydrodipicolinate + NADPH + H+ (R04199, EC 1.17.1.8). Catalysed by 4-hydroxy-tetrahydrodipicolinate reductase: I6I65_01630.
- 2,3,4,5-Tetrahydrodipicolinate <=> N-Succinyl-2-L-amino-6-oxoheptanedioate. Succinyl-CoA + 2,3,4,5-Tetrahydrodipicolinate + H2O <=> CoA + N-Succinyl-2-L-amino-6-oxoheptanedioate (R04365, EC 2.3.1.117). Catalysed by 2,3,4,5-tetrahydropyridine-2,6-dicarboxylate N-succinyltransferase: dapD (I6I65_00445), I6I65_00455.
- N-Succinyl-LL-2,6-diaminoheptanedioate <=> N-Succinyl-2-L-amino-6-oxoheptanedioate. N-Succinyl-LL-2,6-diaminoheptanedioate + 2-Oxoglutarate <=> N-Succinyl-2-L-amino-6-oxoheptanedioate + L-Glutamate (R04475, EC 2.6.1.17). Catalysed by acetylornithine/N-succinyldiaminopimelate aminotransferase: I6I65_03205; N-succinyldiaminopimelate aminotransferase: I6I65_03340.
- trans-3-Chloro-2-propene-1-ol <=> trans-3-Chloroallyl aldehyde. trans-3-Chloro-2-propene-1-ol + NAD+ <=> trans-3-Chloroallyl aldehyde + NADH + H+ (R05233, EC 1.1.1.1). Catalysed by alcohol dehydrogenase, propanol-preferring: adhP.
- cis-3-Chloro-2-propene-1-ol <=> cis-3-Chloroallyl aldehyde. cis-3-Chloro-2-propene-1-ol + NAD+ <=> cis-3-Chloroallyl aldehyde + NADH + H+ (R05234, EC 1.1.1.1). Catalysed by alcohol dehydrogenase, propanol-preferring: adhP.
- 1-Hydroxymethylnaphthalene <=> 1-Naphthaldehyde. 1-Hydroxymethylnaphthalene + NAD+ <=> 1-Naphthaldehyde + NADH + H+ (R06917, EC 1.1.1.1). Catalysed by alcohol dehydrogenase, propanol-preferring: adhP.
- (2-Naphthyl)methanol <=> 2-Naphthaldehyde. (2-Naphthyl)methanol + NAD+ <=> 2-Naphthaldehyde + NADH + H+ (R06927, EC 1.1.1.1). Catalysed by alcohol dehydrogenase, propanol-preferring: adhP.
- 2-Phenylacetamide <=> Phenylacetic acid. 2-Phenylacetamide + H2O <=> Phenylacetic acid + Ammonia (R02540, EC 3.5.1.4). Catalysed by amidase: I6I65_06275.
- Benzamide <=> Benzoate. Benzamide + H2O <=> Benzoate + Ammonia (R05590, EC 3.5.1.4). Catalysed by amidase: I6I65_06275.
- Trinitrotoluene <=> 4-Hydroxylamino-2,6-dinitrotoluene. Trinitrotoluene + 2 NADPH + 2 H+ <=> 4-Hydroxylamino-2,6-dinitrotoluene + 2 NADP+ + H2O (R08014, EC 1.-.-.-). Catalysed by N-ethylmaleimide reductase: I6I65_05390.
- 2,4-Diamino-6-nitrotoluene <=> 2,4-Diamino-6-hydroxylaminotoluene (R08034, EC 1.12.99.6). Catalysed by hydrogenase large subunit: I6I65_09995; hydrogenase small subunit: I6I65_09990.
- Trinitrotoluene <=> 4-Hydroxylamino-2,6-dinitrotoluene. Trinitrotoluene + 2 NADH + 2 H+ <=> 4-Hydroxylamino-2,6-dinitrotoluene + 2 NAD+ + H2O (R08017, EC 1.-.-.-). Catalysed by N-ethylmaleimide reductase: I6I65_05390.
- Trinitrotoluene <=> 2-Hydroxylamino-4,6-dinitrotoluene. Trinitrotoluene + 2 NADH + 2 H+ <=> 2-Hydroxylamino-4,6-dinitrotoluene + 2 NAD+ + H2O (R08042, EC 1.-.-.-). Catalysed by N-ethylmaleimide reductase: I6I65_05390.
- 2-Aminoethylphosphonate <=> Phosphonoacetaldehyde. 2-Aminoethylphosphonate + Oxygen + H2O <=> Phosphonoacetaldehyde + Ammonia + Hydrogen peroxide (R13389, EC 1.5.3.27). Catalysed by 2-(methylaminoethyl)phosphonate oxidase: I6I65_03050.

## Other genes on the map
- I6I65_08125: CoA transferase [K01796; EC 5.1.99.4]

## Modules complete in this genome
- Pentose phosphate pathway (Pentose phosphate cycle) (M00004)
- Pentose phosphate pathway, oxidative phase, glucose-6P => ribulose-5P (M00006)
- Pentose phosphate pathway, non-oxidative phase, fructose-6P => ribose-5P (M00007)
- Phosphate acetyltransferase-acetate kinase pathway, acetyl-CoA => acetate (M00579)
- CAM (Crassulacean acid metabolism), dark (M00168)
